ROS detoxification in Helicobacter pylori GAM105Ai
Subsystem of AGORA2 Helicobacter pylori GAM105Ai, a genome-scale metabolic model of Helicobacter pylori GAM105Ai, version 2.01. It holds 3 reactions and 6 genes.
Reactions are grouped by the subsystem they have in other AGORA2 strains.

- 2 proton + 2 superoxide -> Hydrogen peroxide + O2 in the cytoplasm. Superoxide Dismutase (EC 1.15.1.1), encoded by HMPREF1394_RS03985.
- Hydrogen peroxide + Reduced thioredoxin -> 2 Water + Oxidized thioredoxin in the cytoplasm. hydrogen peroxide reductase (thioredoxin) (EC 1.11.1.7), encoded by HMPREF1394_RS02660 or HMPREF1394_RS10050.
- 2 Hydrogen peroxide -> 2 Water + O2 in the cytoplasm. Hydrogen-Peroxide:Hydrogen-Peroxide Oxidoreductase Ec:1.11.1.6, encoded by HMPREF1394_RS09815 or HMPREF1394_RS04840 or WP_001958480.1 or HMPREF1394_RS09815 or HMPREF1394_RS04840 or WP_001958480.1.

Genes: HMPREF1394_RS03985, HMPREF1394_RS02660, HMPREF1394_RS10050, HMPREF1394_RS09815, HMPREF1394_RS04840, WP_001958480.1